# Monobactam biosynthesis - Sphingomonas sp. So64.6b
KEGG pathway spso00261
Organism: Sphingomonas sp. So64.6b (Prokaryotes > Bacteria > Alphaproteobacteria > Sphingomonas)
Genes are placed on KEGG's reference pathway by orthology. The organism may not use every step.
Only part of this genome's gene assignments is listed here.
Class: Metabolism > Biosynthesis of other secondary metabolites

[Reactions]
- Sulfate => Adenylyl sulfate. ATP + Sulfate <=> Diphosphate + Adenylyl sulfate (R00529, EC 2.7.7.4). Catalysed by bifunctional enzyme CysN/CysC: cysN (G4G27_06125); sulfate adenylyltransferase subunit 2: cysD (G4G27_06130).
